# Nicotinate and nicotinamide metabolism - Calothrix sp. 336/3
KEGG pathway calh00760
Organism: Calothrix sp. 336/3 (Prokaryotes > Bacteria > Cyanobacteriota > Calothrix)
The steps and any description are KEGG's general ones. This genome's genes are matched to them by orthology.
Class: Metabolism > Metabolism of cofactors and vitamins

NAD biosynthesis, aspartate => quinolinate => NAD (module M00115, complete in this genome):
1) L-Aspartate => Iminoaspartate. L-Aspartate + Oxygen <=> Iminoaspartate + Hydrogen peroxide (R00481, EC 1.4.3.16). Catalysed by L-aspartate oxidase: IJ00_13990.
2) Iminoaspartate => Quinolinate. Quinolinate + 2 H2O + Orthophosphate <=> Iminoaspartate + Glycerone phosphate (R04292, EC 2.5.1.72). Catalysed by quinolinate synthase: IJ00_11375.
3) Quinolinate => Nicotinate D-ribonucleotide. Nicotinate D-ribonucleotide + Diphosphate + CO2 <=> Quinolinate + 5-Phospho-alpha-D-ribose 1-diphosphate (R03348, EC 2.4.2.19). Catalysed by nicotinate-nucleotide pyrophosphorylase (carboxylating): IJ00_11385.
4) Nicotinate D-ribonucleotide <=> Deamino-NAD+. ATP + Nicotinate D-ribonucleotide <=> Diphosphate + Deamino-NAD+ (R03005, EC 2.7.7.18). Catalysed by nicotinate-nucleotide adenylyltransferase: IJ00_03580, IJ00_23655.
5) Deamino-NAD+ => NAD+. ATP + Deamino-NAD+ + L-Glutamine + H2O <=> AMP + Diphosphate + NAD+ + L-Glutamate (R00257, EC 6.3.5.1). Catalysed by NAD+ synthase (glutamine-hydrolysing): IJ00_03565.

Further reactions:
  Succinate semialdehyde => Succinate. Succinate semialdehyde + NAD+ + H2O <=> Succinate + NADH + H+ (R00713, EC 1.2.1.16). Catalysed by succinate-semialdehyde dehydrogenase / glutarate-semialdehyde dehydrogenase: IJ00_23915.
  Succinate semialdehyde => Succinate. Succinate semialdehyde + NADP+ + H2O <=> Succinate + NADPH + H+ (R00714, EC 1.2.1.16, 1.2.1.79). Catalysed by succinate-semialdehyde dehydrogenase / glutarate-semialdehyde dehydrogenase: IJ00_23915.
  Nicotinate D-ribonucleotide <=> Nicotinate. Nicotinate D-ribonucleotide + Diphosphate + ADP + Orthophosphate <=> Nicotinate + 5-Phospho-alpha-D-ribose 1-diphosphate + ATP + H2O + H+ (R01724, EC 6.3.4.21). Catalysed by nicotinate phosphoribosyltransferase: IJ00_03585.
  Nicotinate D-ribonucleotide => Nicotinate D-ribonucleoside. Nicotinate D-ribonucleotide + H2O <=> Nicotinate D-ribonucleoside + Orthophosphate (R03346, EC 3.1.3.5). Catalysed by 5'/3'-nucleotidase: IJ00_10700, IJ00_22375.
  Nicotinamide D-ribonucleotide <=> NAD+. ATP + Nicotinamide D-ribonucleotide <=> Diphosphate + NAD+ (R00137, EC 2.7.7.18). Catalysed by nicotinate-nucleotide adenylyltransferase: IJ00_03580, IJ00_23655.
  NAD+ => NADP+. ATP + NAD+ <=> ADP + NADP+ (R00104, EC 2.7.1.23). Catalysed by NAD+ kinase: ppnK (IJ00_17730), ppnK (IJ00_25445).
  NAD+ <=> NADP+. NADPH + NAD+ + H+ <=> NADP+ + NADH + H+ (R13176, EC 7.1.1.1). Catalysed by proton-translocating NAD(P)+ transhydrogenase subunit alpha: IJ00_24850, IJ00_24855; proton-translocating NAD(P)+ transhydrogenase subunit beta: IJ00_24845.
  Nicotinamide D-ribonucleotide => Nicotinamide-beta-riboside. Nicotinamide D-ribonucleotide + H2O <=> Nicotinamide-beta-riboside + Orthophosphate (R02323, EC 3.1.3.5). Catalysed by 5'/3'-nucleotidase: IJ00_10700, IJ00_22375.

Modules complete in this genome:
  NAD biosynthesis, aspartate => quinolinate => NAD (M00115)
